ATP-driven transport in an organism or community that the file does not name
Subsystem of SRR9274680.asm1 (Gibbons-Lab/2021_microbiome_course_data), a genome-scale metabolic model of an organism or community that the file does not name. It holds 12 reactions and 15 genes.
The model file names no subsystems; reactions are grouped by the subsystem or pathway that their identifiers have in BiGG, VMH, KEGG or MetaCyc, so a group may be only a fragment of its pathway.

1. L-arginine transport via ABC system, EC 3.6.3.21
   L-Arginine [extracellular space] + ATP [cytosol] + H2O [cytosol] -> ADP [cytosol] + L-Arginine [cytosol] + H+ [cytosol] + Phosphate [cytosol]
   Genes: k141_18_65 or k141_18_9 or k141_39_3 or k141_41_76 or (k141_18_65 and k141_41_77) or (k141_18_64 and k141_18_65 and k141_41_77)

2. L-asparagine transport via ABC system
   L-Asparagine [extracellular space] + ATP [cytosol] + H2O [cytosol] -> ADP [cytosol] + L-Asparagine [cytosol] + H+ [cytosol] + Phosphate [cytosol]
   Genes: k141_18_65 or k141_18_9 or k141_39_3 or k141_41_76

3. Glycine transport via ABC system
   ATP [cytosol] + Glycine [extracellular space] + H2O [cytosol] -> ADP [cytosol] + Glycine [cytosol] + H+ [cytosol] + Phosphate [cytosol]
   Genes: k141_18_65 or k141_18_9 or k141_39_3 or k141_41_76

4. L-lysine transport via ABC system, EC 3.6.3.21
   ATP [cytosol] + H2O [cytosol] + L-Lysine [extracellular space] -> ADP [cytosol] + H+ [cytosol] + L-Lysine [cytosol] + Phosphate [cytosol]
   Genes: k141_18_6 or k141_18_65 or k141_18_9 or k141_39_3 or k141_41_76

5. NAabc
   ATP [cytosol] + H2O [cytosol] + Sodium [extracellular space] -> ADP [cytosol] + H+ [cytosol] + Sodium [cytosol] + Phosphate [cytosol]
   Genes: k141_32_31 or k141_46_47

6. NO3abc
   ATP [cytosol] + H2O [cytosol] + Nitrate [extracellular space] -> ADP [cytosol] + H+ [cytosol] + Nitrate [cytosol] + Phosphate [cytosol]
   Genes: k141_68_24

7. PHEabc
   ATP [cytosol] + H2O [cytosol] + L-Phenylalanine [extracellular space] -> ADP [cytosol] + H+ [cytosol] + L-Phenylalanine [cytosol] + Phosphate [cytosol]
   Genes: k141_18_65 or k141_18_9 or k141_39_3 or k141_41_76

8. Raffinose transport via ABC system (import)
   ATP [cytosol] + H2O [cytosol] + Raffinose [extracellular space] -> ADP [cytosol] + H+ [cytosol] + Phosphate [cytosol] + Raffinose [cytosol]
   Genes: k141_65_77

9. L-serine transport via ABC system
   ATP [cytosol] + H2O [cytosol] + L-Serine [extracellular space] -> ADP [cytosol] + H+ [cytosol] + Phosphate [cytosol] + L-Serine [cytosol]
   Genes: k141_18_65 or k141_18_9 or k141_39_3 or k141_41_76

10. L-threonine transport via ABC system
   ATP [cytosol] + H2O [cytosol] + L-Threonine [extracellular space] -> ADP [cytosol] + H+ [cytosol] + Phosphate [cytosol] + L-Threonine [cytosol]
   Genes: k141_18_65 or k141_18_9 or k141_39_3 or k141_41_76 or (k141_11_18 and k141_11_19 and k141_11_20 and k141_11_21)

11. TRPabc
   ATP [cytosol] + H2O [cytosol] + L-Tryptophan [extracellular space] -> ADP [cytosol] + H+ [cytosol] + Phosphate [cytosol] + L-Tryptophan [cytosol]
   Genes: k141_18_65 or k141_18_9 or k141_39_3 or k141_41_76

12. TYRabc
   ATP [cytosol] + H2O [cytosol] + L-Tyrosine [extracellular space] -> ADP [cytosol] + H+ [cytosol] + Phosphate [cytosol] + L-Tyrosine [cytosol]
   Genes: k141_18_65 or k141_18_9 or k141_39_3 or k141_41_76

Genes: k141_18_65, k141_18_9, k141_39_3, k141_41_76, k141_41_77, k141_18_64, k141_18_6, k141_32_31, k141_46_47, k141_68_24, k141_65_77, k141_11_18, k141_11_19, k141_11_20, k141_11_21